One subsystem of MALME_3M (SysBioChalmers/EnzymeConstrained_humanModels), a genome-scale metabolic model of Homo sapiens: 8 reactions and 12 genes.

1. HMR_0801, EC 2.4.1.228
   LacCer pool + UDP-galactose -> globotriaosylceramide + H+ + UDP  (cytosol)
   Genes: A4GALT

2. Alpha-Galactosidase, EC 3.2.1.22
   globotriaosylceramide + H2O -> galactose + LacCer pool  (cytosol)
   Genes: GLA

3. Beta-N-Acetylhexosaminidase, EC 3.2.1.52
   globoside + H2O -> globotriaosylceramide + N-acetylgalactosamine  (cytosol)
   Genes: HEXB or HEXD or HEXA

4. HMR 0809, EC 2.4.1.-
   globoside + UDP-galactose -> galactosylgloboside + H+ + UDP  (cytosol)
   Genes: B3GALT5

5. Beta-Galactoside Alpha-2, 3-Sialyltransferase, EC 2.4.99.4
   CMP-N-acetylneuraminate + galactosylgloboside -> CMP + monosialylgalactosylgloboside  (cytosol)
   Genes: ST3GAL1 or ST3GAL4 or ST3GAL2

6. Alpha-N-Acetylneuraminate Alpha-2, 8-Sialyltransferase, EC 2.4.99.8
   monosialylgalactosylgloboside + UDP-N-acetyl-D-galactosamine -> UDP + V3(NeuAc)2-Gb5Cer  (cytosol)
   Genes: ST8SIA1

7. Globoside Alpha-N-Acetylgalactosaminyltransferase, EC 2.4.1.88
   globoside + UDP-N-acetyl-D-galactosamine -> H+ + IV3GalNAca-Gb4Cer + UDP  (cytosol)
   Genes: GBGT1

8. Alpha-N-Acetylgalactosaminidase, EC 3.2.1.49
   H2O + IV3GalNAca-Gb4Cer -> globoside + N-acetylgalactosamine  (cytosol)
   Genes: NAGA

Genes: A4GALT, GLA, HEXB, HEXD, HEXA, B3GALT5, GBGT1, NAGA, ST3GAL1, ST3GAL4, ST3GAL2, ST8SIA1

Subsystem: Glycosphingolipid biosynthesis-globo series